Shewanella_putrefaciens_CN-32_SEED_model (yw595/SEED): Ubiquinone Biosynthesis
Organism: Shewanella putrefaciens
8 reactions and 9 genes.

- Chorismate → Pyruvate + 4-Hydroxybenzoate in the cytosol. chorismate pyruvate-lyase (4-hydroxybenzoate-forming) (EC 4.1.3.40), encoded by peg.117.
- 4-Hydroxybenzoate + Farnesylfarnesylgeraniol → PPi + 3-Octaprenyl-4-hydroxybenzoate in the cytosol. Hydroxybenzoate octaprenyltransferase (EC 2.5.1.-), encoded by peg.3110.
- H+ + 3-Octaprenyl-4-hydroxybenzoate → CO2 + 2-Octaprenylphenol in the cytosol. Octaprenyl-hydroxybenzoate decarboxylase (EC 4.1.1.-), encoded by (peg.3090) or (peg.749).
- NADPH + O2 + H+ + 2-Octaprenylphenol → H2O + NADP + 2-Octaprenyl-6-hydroxyphenol in the cytosol. rxn03394 (EC 1.14.13.-), encoded by peg.449.
- S-Adenosyl-L-methionine + 2-Octaprenyl-6-hydroxyphenol ⇌ S-Adenosyl-homocysteine + H+ + 2-Octaprenyl-6-methoxyphenol in the cytosol. 2-octaprenyl-6-hydroxyphenol methylase (EC 2.1.1.64), encoded by peg.1891.
- O2 + 2-Octaprenyl-6-methoxyphenol → H2O + 2-Octaprenyl-6-methoxy-1,4-benzoquinone in the cytosol. 2-octaprenyl-6-methoxyphenol hydroxylase, encoded by peg.2961.
- S-Adenosyl-L-methionine + 2-Octaprenyl-6-methoxy-1,4-benzoquinone → S-Adenosyl-homocysteine + H+ + 2-Octaprenyl-3-methyl-6-methoxy-1,4-benzoquinone in the cytosol. rxn03397 (EC 2.1.1.-), encoded by peg.451.
- NADPH + O2 + 2-Octaprenyl-3-methyl-6-methoxy-1,4-benzoquinone → H2O + NADP + 2-Octaprenyl-3-methyl-5-hydroxy-6-methoxy-1,4-benzoquinone in the cytosol. 2-Octaprenyl-3-methyl-6-methoxy-1,4-benzoquinone ,NADPH2:oxygen (EC 1.14.13.-), encoded by peg.2960.